acrylate degradation II in an organism or community that the file does not name
Subsystem of GCA_002222615.2 (dienerlab/2026_strain_course), a genome-scale metabolic model of an organism or community that the file does not name. It holds 3 reactions and 1 gene.

reaction | equation | compartment | EC | gene rule | PMID
rxn00674_c0: Propanoate:CoA ligase (AMP-forming) | ATP + CoA + Propionate => H+ + AMP + PPi + Propionyl-CoA | cytosol | 6.2.1.17 | CP022412_2_1114 | -
rxn00986_c0: ATP:propanoate adenylyltransferase | ATP + Propionate => PPi + Propionyladenylate | cytosol | 6.2.1.17 | CP022412_2_1114 | -
rxn00675_c0: Propionyladenylate:CoA propionyltransferase | CoA + Propionyladenylate => H+ + AMP + Propionyl-CoA | cytosol | 6.2.1.17 | CP022412_2_1114 | -